One subsystem of D2M19 (xinsun12/ChemostatModel_ModularDenitrification_clean), a genome-scale metabolic model of an organism or community that the file does not name: 3 reactions and 8 genes.
The model file names no subsystems; reactions are grouped by the subsystem or pathway that their identifiers have in BiGG, VMH, KEGG or MetaCyc, so a group may be only a fragment of its pathway.

1. Acetyl-CoA synthase (propionate), EC 6.2.1.17
   ATP + CoA + Propionate (n-C3:0) → AMP + Propanoyl-CoA + Diphosphate  (cytosol)
   Genes: SEED_fig_6666666_289150_peg_1756 or SEED_fig_6666666_289150_peg_3685 or SEED_fig_6666666_289150_peg_480

2. Propionyl-CoA carboxylase, EC 6.4.1.3
   ATP + Bicarbonate + Propanoyl-CoA → ADP + H+ + (S)-Methylmalonyl-CoA + Phosphate  (cytosol)
   Genes: SEED_fig_6666666_289150_peg_2997 or SEED_fig_6666666_289150_peg_3001 or (SEED_fig_6666666_289150_peg_2997 and SEED_fig_6666666_289150_peg_3691)

3. (S)-Methylmalonate semialdehyde:NAD+ oxidoreductase (CoA-propanoylating), EC 1.2.1.27
   CoA + NAD+ + (S)-Methylmalonate semialdehyde → CO2 + NADH + Propanoyl-CoA  (cytosol)
   Genes: SEED_fig_6666666_289150_peg_2201 or SEED_fig_6666666_289150_peg_2952

Genes: SEED_fig_6666666_289150_peg_1756, SEED_fig_6666666_289150_peg_3685, SEED_fig_6666666_289150_peg_480, SEED_fig_6666666_289150_peg_2201, SEED_fig_6666666_289150_peg_2952, SEED_fig_6666666_289150_peg_2997, SEED_fig_6666666_289150_peg_3001, SEED_fig_6666666_289150_peg_3691

Subsystem: Propanoate metabolism